Cardiolipin Biosynthesis CL(18:1(9Z)/22:5(4Z,7Z,10Z,13Z,16Z)/18:2(9Z,12Z)/20:3(11Z,14Z,17Z)) (SMP0215984, PW217677)

Organism: Homo sapiens
Category: Metabolite Pathway / Metabolic

Summary:
Cardiolipin (CL) is an important component of the inner mitochondrial membrane where it constitutes about 20% of the total lipid composition. It is essential for the optimal function of numerous enzymes that are involved in mitochondrial energy metabolism (Wikipedia). Cardiolipin biosynthesis occurs mainly in the mitochondria, but there also exists an alternative synthesis route for CDP-diacylglycerol that takes place in the endoplasmic reticulum. This second route may supplement this pathway. All membrane-localized enzymes are coloured dark green in the image. First, dihydroxyacetone phosphate (or glycerone phosphate) from glycolysis is used by the cytosolic enzyme glycerol-3-phosphate dehydrogenase [NAD(+)] to synthesize sn-glycerol 3-phosphate. Second, the mitochondrial outer membrane enzyme glycerol-3-phosphate acyltransferase esterifies an acyl-group to the sn-1 position of sn-glycerol 3-phosphate to form 1-acyl-sn-glycerol 3-phosphate (lysophosphatidic acid or LPA). Third, the enzyme 1-acyl-sn-glycerol-3-phosphate acyltransferase converts LPA into phosphatidic acid (PA or 1,2-diacyl-sn-glycerol 3-phosphate) by esterifying an acyl-group to the sn-2 position of the glycerol backbone. PA is then transferred to the inner mitochondrial membrane to continue cardiolipin synthesis. Fourth, magnesium-dependent phosphatidate cytidylyltransferase catalyzes the conversion of PA into CDP-diacylglycerol. Fifth, CDP-diacylglycerol--glycerol-3-phosphate 3-phosphatidyltransferase synthesizes phosphatidylglycerophosphate (PGP). Sixth, phosphatidylglycerophosphatase and protein-tyrosine phosphatase dephosphorylates PGP to form phosphatidylglycerol (PG). Last, cardiolipin synthase catalyzes the synthesis of cardiolipin by transferring a phosphatidyl group from a second CDP-diacylglycerol to PG. It requires a divalent metal cation cofactor.

Proteins:
Glycerol-3-phosphate dehydrogenase [NAD(+)], cytoplasmic (GPD1, P21695); 1-Acyl-sn-glycerol-3-phosphate acyltransferase epsilon (AGPAT5, Q9NUQ2); Phosphatidate cytidylyltransferase 2 (CDS2, O95674); CDP-diacylglycerol--glycerol-3-phosphate 3-phosphatidyltransferase, mitochondrial (PGS1, Q32NB8); Phosphatidylglycerophosphatase and protein-tyrosine phosphatase 1 (PTPMT1, Q8WUK0); Cardiolipin synthase (CRLS1, Q9UJA2); Glycerol-3-phosphate acyltransferase

Genes in the diagram:
GPAM

Metabolites:
CDP-DG(18:1(9Z)/22:5(4Z,7Z,10Z,13Z,16Z)); Coenzyme A; Cytidine monophosphate; Cytidine triphosphate; Dihydroxyacetone phosphate; Glycerol 3-phosphate; Hydrogen Ion; LysoPA(18:1(9Z)/0:0); NAD; NADH; Oleoyl-CoA; Osbondoyl-CoA; PA(18:1(9Z)/22:5(4Z,7Z,10Z,13Z,16Z)); PG(16:0/16:0); PGP(18:1(9Z)/22:5(4Z,7Z,10Z,13Z,16Z)); Phosphate; Pyrophosphate; Water

Reactions among these elements:
1. Dihydroxyacetone phosphate + NADH => Glycerol 3-phosphate + NAD; enzyme: Glycerol-3-phosphate dehydrogenase [NAD(+)], cytoplasmic (GPD1)
2. Oleoyl-CoA + Glycerol 3-phosphate => Coenzyme A + LysoPA(18:1(9Z)/0:0); enzyme: Glycerol-3-phosphate acyltransferase (GPAM), glycerol-3-phosphate acyltransferase
3. LysoPA(18:1(9Z)/0:0) + Osbondoyl-CoA => PA(18:1(9Z)/22:5(4Z,7Z,10Z,13Z,16Z)) + Coenzyme A; enzyme: 1-Acyl-sn-glycerol-3-phosphate acyltransferase epsilon (AGPAT5)
4. Cytidine triphosphate + PA(18:1(9Z)/22:5(4Z,7Z,10Z,13Z,16Z)) => Pyrophosphate + CDP-DG(18:1(9Z)/22:5(4Z,7Z,10Z,13Z,16Z)); enzyme: Phosphatidate cytidylyltransferase 2 (CDS2)
5. CDP-DG(18:1(9Z)/22:5(4Z,7Z,10Z,13Z,16Z)) + Glycerol 3-phosphate => PGP(18:1(9Z)/22:5(4Z,7Z,10Z,13Z,16Z)) + Cytidine monophosphate; enzyme: CDP-diacylglycerol--glycerol-3-phosphate 3-phosphatidyltransferase, mitochondrial (PGS1)

References:
PMID 16678169, PMID 21173190, PMID 22409430, PMID 16460752, PMID 24549054, PMID 7772607, PMID 14702039, PMID 17974005